One subsystem of No description (dengxiao01/model_contorl), a genome-scale metabolic model of Neisseria gonorrhoeae FA 1090: 8 reactions and 9 genes.
The model file names no subsystems; reactions are grouped by the subsystem or pathway that their identifiers have in BiGG, VMH, KEGG or MetaCyc, so a group may be only a fragment of its pathway.

1. mnxr100587, EC 1.1.1.23
   2 NADH + L-histidine + 3 H(+) <=> L-histidinol + 2 NAD(+) + H2O  (generic compartment 1)
   Genes: hisD;NGO1240
   Rhea 20641, 20642; KEGG R01158; MetaNetX MNXR100587

2. mnxr100813, EC 4.2.1.19
   D-erythro-1-(imidazol-4-yl)glycerol 3-phosphate <=> 3-(imidazol-4-yl)-2-oxopropyl phosphate + H2O  (generic compartment 1)
   Genes: hisB;NGO1242
   Rhea 11040, 11041; KEGG R03457; MetaNetX MNXR100813

3. mnxr95852, EC 2.6.1.9
   3-(imidazol-4-yl)-2-oxopropyl phosphate + L-glutamate <=> L-histidinol phosphate + 2-oxoglutarate  (generic compartment 1)
   Genes: hisC;NGO1241
   Rhea 23744, 23745; KEGG R03243; MetaNetX MNXR95852

4. mnxr103169, EC 5.3.1.16
   1-(5-phospho-beta-D-ribosyl)-5-[(5-phospho-beta-D-ribosylamino)methylideneamino]imidazole-4-carboxamide <=> 5-[(5-phospho-1-deoxy-D-ribulos-1-ylimino)methylamino]-1-(5-phospho-beta-D-ribosyl)imidazole-4-carboxamide  (generic compartment 1)
   Genes: hisA;NGO0212
   Rhea 15469, 15470; KEGG R04640; MetaNetX MNXR103169

5. mnxr188249, EC 2.4.2.-, 4.1.3.-, 4.3.2.10
   5-amino-1-(5-phospho-beta-D-ribosyl)imidazole-4-carboxamide + D-erythro-1-(imidazol-4-yl)glycerol 3-phosphate + H(+) + L-glutamate <=> 5-[(5-phospho-1-deoxy-D-ribulos-1-ylimino)methylamino]-1-(5-phospho-beta-D-ribosyl)imidazole-4-carboxamide + L-glutamine  (generic compartment 1)
   Genes: hisH;NGO0213 or hisF;NGO0211
   Rhea 24793, 24794; KEGG R04558; MetaNetX MNXR188249

6. mnxr146119, EC 3.5.4.19
   1-(5-phospho-beta-D-ribosyl)-5-[(5-phospho-beta-D-ribosylamino)methylideneamino]imidazole-4-carboxamide <=> 1-(5-phospho-beta-D-ribosyl)-5'-AMP + H2O  (generic compartment 1)
   Genes: hisI;NGO0210
   Rhea 20049, 20050; KEGG R04037; MetaNetX MNXR146119

7. mnxr146121, EC 3.6.1.31
   diphosphate + H(+) + 1-(5-phospho-beta-D-ribosyl)-5'-AMP <=> 1-(5-phospho-beta-D-ribosyl)-ATP + H2O  (generic compartment 1)
   Genes: hisE;NGO0185
   Rhea 22828, 22829; KEGG R04035; MetaNetX MNXR146121

8. mnxr153057, EC 2.4.2.17
   5-phospho-alpha-D-ribose 1-diphosphate + ATP <=> diphosphate + 1-(5-phospho-beta-D-ribosyl)-ATP  (generic compartment 1)
   Genes: hisG;NGO1238
   Rhea 18473, 18474; KEGG R01071; MetaNetX MNXR153057

Subsystem: Histidine metabolism